A KEGG organism pathway
Organism: Legionella adelaidensis (Prokaryotes > Bacteria > other Gammaproteobacteria > Legionella) (part 4 of 5)
Genes are placed on KEGG's reference pathway by orthology. The organism may not use every step.

## Further reactions
* 5,7-Diacetamido-3,5,7,9-tetradeoxy-L-glycero-D-galacto-non-2-ulosonic acid <=> CMP-5,7-diacetamido-3,5,7,9-tetradeoxy-L-glycero-D-galacto-non-2-ulosonic acid. CTP + 5,7-Diacetamido-3,5,7,9-tetradeoxy-L-glycero-D-galacto-non-2-ulosonic acid <=> CMP-5,7-diacetamido-3,5,7,9-tetradeoxy-L-glycero-D-galacto-non-2-ulosonic acid + Diphosphate (R12568, EC 2.7.7.-). Catalysed by N,N'-diacetyl-8-epilegionaminate cytidylyltransferase: neuA (NCTC12735_01334).
* L-Glutamine <=> Carbamoyl phosphate. 2 ATP + L-Glutamine + HCO3- + H2O <=> 2 ADP + Orthophosphate + L-Glutamate + Carbamoyl phosphate (R00575, EC 6.3.5.5). Catalysed by carbamoyl-phosphate synthase large subunit: carB (NCTC12735_00266); carbamoyl-phosphate synthase small subunit: carA (NCTC12735_01448).
* Carbamoyl phosphate <=> N-Carbamoyl-L-aspartate. Carbamoyl phosphate + L-Aspartate <=> Orthophosphate + N-Carbamoyl-L-aspartate (R01397, EC 2.1.3.2). Catalysed by aspartate carbamoyltransferase catalytic subunit: pyrB (NCTC12735_00040).
* N-Carbamoyl-L-aspartate <=> (S)-Dihydroorotate. (S)-Dihydroorotate + H2O <=> N-Carbamoyl-L-aspartate (R01993, EC 3.5.2.3). Catalysed by dihydroorotase: pyrC (NCTC12735_00076).
* Orotate + 5-Phospho-alpha-D-ribose 1-diphosphate <=> Orotidine 5'-phosphate. Orotidine 5'-phosphate + Diphosphate <=> Orotate + 5-Phospho-alpha-D-ribose 1-diphosphate (R01870, EC 2.4.2.10). Catalysed by orotate phosphoribosyltransferase: pyrE (NCTC12735_01228).
* Orotidine 5'-phosphate <=> UMP. Orotidine 5'-phosphate <=> UMP + CO2 (R00965, EC 4.1.1.23). Catalysed by orotidine-5'-phosphate decarboxylase: pyrF (NCTC12735_00027).
* Ammonia <=> L-Glutamine. ATP + L-Glutamate + Ammonia <=> ADP + Orthophosphate + L-Glutamine (R00253, EC 6.3.1.2). Catalysed by glutamine synthetase: glnA (NCTC12735_00902).
* Chorismate <=> Anthranilate. Chorismate + Ammonia <=> Anthranilate + Pyruvate + H2O (R00985, EC 4.1.3.27). Catalysed by anthranilate synthase: trpE (NCTC12735_01967).
* Chorismate <=> Anthranilate. Chorismate + L-Glutamine <=> Anthranilate + Pyruvate + L-Glutamate (R00986, EC 4.1.3.27). Catalysed by anthranilate synthase: trpE.
* Anthranilate <=> N-(5-Phospho-D-ribosyl)anthranilate. N-(5-Phospho-D-ribosyl)anthranilate + Diphosphate <=> Anthranilate + 5-Phospho-alpha-D-ribose 1-diphosphate (R01073, EC 2.4.2.18). Catalysed by anthranilate phosphoribosyltransferase: trpD (NCTC12735_00734).
* 1-(2-Carboxyphenylamino)-1-deoxy-D-ribulose 5-phosphate <=> Indoleglycerol phosphate. 1-(2-Carboxyphenylamino)-1-deoxy-D-ribulose 5-phosphate <=> Indoleglycerol phosphate + CO2 + H2O (R03508, EC 4.1.1.48). Catalysed by indole-3-glycerol phosphate synthase: trpC (NCTC12735_00735).
* (2R)-O-Phospho-3-sulfolactate <=> (2R)-3-Sulfolactate. (2R)-O-Phospho-3-sulfolactate + H2O <=> (2R)-3-Sulfolactate + Orthophosphate (R05789, EC 3.1.3.71). Catalysed by 2-phosphosulfolactate phosphatase: NCTC12735_01264.
* (2R)-3-Sulfolactate <=> 3-Sulfopyruvate. (2R)-3-Sulfolactate + NAD+ <=> 3-Sulfopyruvate + NADH + H+ (R07136, EC 1.1.1.37). Catalysed by malate dehydrogenase: mdh.
* N-Acetylornithine <=> L-Ornithine. N-Acetylornithine + H2O <=> Acetate + L-Ornithine (R00669, EC 3.5.1.16). Catalysed by acetylornithine deacetylase: argE.
* Sedoheptulose 7-phosphate <=> D-glycero-beta-D-manno-Heptose 7-phosphate (R05645, EC 5.3.1.28). Catalysed by D-sedoheptulose 7-phosphate isomerase: yraO (NCTC12735_00209).
* 3-Oxopropanoate <=> Acetyl-CoA. 3-Oxopropanoate + CoA + NAD+ <=> Acetyl-CoA + CO2 + NADH + H+ (R00705, EC 1.2.1.18, 1.2.1.27). Catalysed by malonate-semialdehyde dehydrogenase (acetylating) / methylmalonate-semialdehyde dehydrogenase: mmsA (NCTC12735_01789).
* 3-Oxopropanoate <=> Acetyl-CoA. 3-Oxopropanoate + CoA + NADP+ <=> Acetyl-CoA + CO2 + NADPH + H+ (R00706, EC 1.2.1.18). Catalysed by malonate-semialdehyde dehydrogenase (acetylating) / methylmalonate-semialdehyde dehydrogenase: mmsA.
* L-Serine <=> Pyruvate. L-Serine <=> Pyruvate + Ammonia (R00220, EC 4.3.1.17). Catalysed by L-serine dehydratase: tdcG (NCTC12735_00743).
* 8-Amino-7-(carboxyamino)nonanoate <=> Dethiobiotin. 8-Amino-7-(carboxyamino)nonanoate + ATP <=> Dethiobiotin + ADP + Orthophosphate (R12934, EC 6.3.3.3). Catalysed by dethiobiotin synthetase: bioD.
* UDP-2-acetamido-2-deoxy-alpha-D-ribo-hex-3-uluronate <=> UDP-2-acetamido-3-amino-2,3-dideoxy-alpha-D-glucuronate. UDP-2-acetamido-2-deoxy-alpha-D-ribo-hex-3-uluronate + L-Glutamate <=> UDP-2-acetamido-3-amino-2,3-dideoxy-alpha-D-glucuronate + 2-Oxoglutarate (R10141, EC 2.6.1.98). Catalysed by UDP-2-acetamido-2-deoxy-ribo-hexuluronate aminotransferase: arnB (NCTC12735_01346).
* 1D-myo-Inositol 3-phosphate <=> myo-Inositol. 1D-myo-Inositol 3-phosphate + H2O <=> myo-Inositol + Orthophosphate (R01187, EC 3.1.3.25). Catalysed by myo-inositol-1(or 4)-monophosphatase: suhB (NCTC12735_01451).
* (S)-1-Pyrroline-5-carboxylate <=> L-Proline. L-Proline + NADP+ <=> (S)-1-Pyrroline-5-carboxylate + NADPH + H+ (R01251, EC 1.5.1.2). Catalysed by pyrroline-5-carboxylate reductase: proC (NCTC12735_00372).
* (S)-Malate <=> Pyruvate + CO2. (S)-Malate + NADP+ <=> Pyruvate + CO2 + NADPH + H+ (R00216, EC 1.1.1.40). Catalysed by malate dehydrogenase (oxaloacetate-decarboxylating)(NADP+): maeB (NCTC12735_01134).
* UDP-alpha-D-galactose <=> UDP-glucose. UDP-glucose <=> UDP-alpha-D-galactose (R00291, EC 5.1.3.2). Catalysed by UDP-glucose 4-epimerase: galE_1 (NCTC12735_00524), rfbE (NCTC12735_00528).
* 1-Acyl-sn-glycerol 3-phosphate <=> Phosphatidate. Phosphatidate + CoA <=> 1-Acyl-sn-glycerol 3-phosphate + Acyl-CoA (R02241, EC 2.3.1.51). Catalysed by 1-acyl-sn-glycerol-3-phosphate acyltransferase: plsC (NCTC12735_01915).
* dTDP-4-dehydro-beta-L-rhamnose <=> dTDP-L-rhamnose. dTDP-L-rhamnose + NADP+ <=> dTDP-4-dehydro-beta-L-rhamnose + NADPH + H+ (R02777, EC 1.1.1.133). Catalysed by dTDP-4-dehydrorhamnose reductase: rfbD (NCTC12735_01328).
* (S)-1-Pyrroline-5-carboxylate <=> L-Proline. L-Proline + NAD+ <=> (S)-1-Pyrroline-5-carboxylate + NADH + H+ (R01248, EC 1.5.1.2). Catalysed by pyrroline-5-carboxylate reductase: proC.
* Sedoheptulose 7-phosphate <=> D-glycero-alpha-D-manno-Heptose 7-phosphate (R09769, EC 5.3.1.28). Catalysed by D-sedoheptulose 7-phosphate isomerase: yraO.
* Phenylpyruvate <=> L-Phenylalanine. L-Phenylalanine + 2-Oxoglutarate <=> Phenylpyruvate + L-Glutamate (R00694, EC 2.6.1.1, 2.6.1.9). Catalysed by aspartate aminotransferase: NCTC12735_01721; histidinol-phosphate aminotransferase: hisC-2.
* Succinate semialdehyde <=> Succinate. Succinate semialdehyde + NAD+ + H2O <=> Succinate + NADH + H+ (R00713, EC 1.2.1.16). Catalysed by succinate-semialdehyde dehydrogenase / glutarate-semialdehyde dehydrogenase: sad.
* Succinate semialdehyde <=> Succinate. Succinate semialdehyde + NADP+ + H2O <=> Succinate + NADPH + H+ (R00714, EC 1.2.1.16, 1.2.1.79). Catalysed by succinate-semialdehyde dehydrogenase / glutarate-semialdehyde dehydrogenase: sad.
* O-Acetyl-L-serine + Hydrogen sulfide <=> L-Cysteine. O-Acetyl-L-serine + Hydrogen sulfide <=> L-Cysteine + Acetate (R00897, EC 2.5.1.47). Catalysed by cysteine synthase: cbs (NCTC12735_00065).
* D-Glucose 1-phosphate <=> D-Glucose 6-phosphate (R08639, EC 5.4.2.2). Catalysed by phosphomannomutase / phosphoglucomutase: algC.
* UDP-glucuronate <=> UDP-D-galacturonate (R01385, EC 5.1.3.6). Catalysed by UDP-glucuronate 4-epimerase: capI (NCTC12735_00710).
* Hexadecanoic acid <=> Palmitoyl-CoA. ATP + Hexadecanoic acid + CoA <=> AMP + Palmitoyl-CoA + Diphosphate (R01280, EC 6.2.1.3). Catalysed by long-chain-fatty-acid---CoA ligase: fadD (NCTC12735_00993).
* Ubiquinone + NADH + H+ => Ubiquinol + NAD+. Ubiquinone + NADH + H+ + 4 H+ <=> Ubiquinol + NAD+ + 4 H+ (R11945, EC 7.1.1.2). Catalysed by NADH-quinone oxidoreductase subunit A: nuoA (NCTC12735_01581); NADH-quinone oxidoreductase subunit B: nuoB (NCTC12735_01580); NADH-quinone oxidoreductase subunit C: nuoC (NCTC12735_01579); NADH-quinone oxidoreductase subunit D: nuoD (NCTC12735_01578); NADH-quinone oxidoreductase subunit E: nqo2 (NCTC12735_01577); NADH-quinone oxidoreductase subunit F: nqo1 (NCTC12735_01576); NADH-quinone oxidoreductase subunit G: nuoG (NCTC12735_01575); NADH-quinone oxidoreductase subunit H: nuoH (NCTC12735_01574); NADH-quinone oxidoreductase subunit I: nuoI (NCTC12735_01573); NADH-quinone oxidoreductase subunit J: nuoJ (NCTC12735_01572); NADH-quinone oxidoreductase subunit K: nuoK (NCTC12735_01571); NADH-quinone oxidoreductase subunit L: nuoL (NCTC12735_01570); NADH-quinone oxidoreductase subunit M: nuoM (NCTC12735_01569); NADH-quinone oxidoreductase subunit N: nuoN (NCTC12735_01568).
* D-Ribose 5-phosphate <=> 5-Phospho-alpha-D-ribose 1-diphosphate. ATP + D-Ribose 5-phosphate <=> AMP + 5-Phospho-alpha-D-ribose 1-diphosphate (R01049, EC 2.7.6.1). Catalysed by ribose-phosphate pyrophosphokinase: prs (NCTC12735_00611), prsA (NCTC12735_01910).
* 2-Oxoadipate <=> Glutaryl-CoA. 2-Oxoadipate + CoA + NAD+ <=> Glutaryl-CoA + CO2 + NADH + H+ (R01933, EC 1.2.1.-). Catalysed by dihydrolipoyl dehydrogenase: lpd; 2-oxoglutarate dehydrogenase E2 component (dihydrolipoamide succinyltransferase): sucB.
* Malonyl-[acyl-carrier protein] + Hexadecanoyl-[acp] <=> 3-Oxostearoyl-[acp]. Hexadecanoyl-[acp] + Malonyl-[acyl-carrier protein] <=> 3-Oxostearoyl-[acp] + Acyl-carrier protein + CO2 (R07762, EC 2.3.1.179). Catalysed by 3-oxoacyl-[acyl-carrier-protein] synthase II: fabB_1, fabB_2.
* 3-Oxostearoyl-[acp] <=> (3R)-3-Hydroxyoctadecanoyl-[acyl-carrier protein]. 3-Oxostearoyl-[acp] + NADPH + H+ <=> (3R)-3-Hydroxyoctadecanoyl-[acyl-carrier protein] + NADP+ (R07763, EC 1.1.1.100). Catalysed by 3-oxoacyl-[acyl-carrier protein] reductase: fabG_2.
* (3R)-3-Hydroxyoctadecanoyl-[acyl-carrier protein] <=> (2E)-Octadecenoyl-[acp]. (3R)-3-Hydroxyoctadecanoyl-[acyl-carrier protein] <=> (2E)-Octadecenoyl-[acp] + H2O (R07764, EC 2.3.1.-, 4.2.1.-). Catalysed by 3-hydroxyacyl-[acyl-carrier-protein] dehydratase: fabZ.
* (2E)-Octadecenoyl-[acp] <=> Octadecanoyl-[acyl-carrier protein]. (2E)-Octadecenoyl-[acp] + NADH + H+ <=> Octadecanoyl-[acyl-carrier protein] + NAD+ (R07765, EC 1.3.1.9). Catalysed by enoyl-[acyl-carrier protein] reductase I: fabI_1, fabI_2.
* Retinol <=> Retinal. Retinol + NAD+ <=> Retinal + NADH + H+ (R02124, EC 1.1.1.1). Catalysed by alcohol dehydrogenase, propanol-preferring: NCTC12735_01074.
* CoA <=> Acyl-carrier protein. CoA + Apo-[acyl-carrier protein] <=> Adenosine 3',5'-bisphosphate + Acyl-carrier protein (R01625, EC 2.7.8.-). Catalysed by 4'-phosphopantetheinyl transferase: psf-1 (NCTC12735_01363).
* Acetoacetyl-CoA <=> Acetoacetate. ATP + Acetoacetate + CoA <=> AMP + Diphosphate + Acetoacetyl-CoA (R01357, EC 6.2.1.16). Catalysed by acetoacetyl-CoA synthetase: acsA (NCTC12735_01375).
* (S)-3-Hydroxybutanoyl-CoA <=> (R)-3-Hydroxybutanoyl-CoA (R03276, EC 5.1.2.3). Catalysed by 3-hydroxyacyl-CoA dehydrogenase / enoyl-CoA hydratase / 3-hydroxybutyryl-CoA epimerase: yfcX.
* (R)-3-Hydroxybutanoyl-CoA <=> Poly-beta-hydroxybutyrate. n (R)-3-Hydroxybutanoyl-CoA <=> Poly-beta-hydroxybutyrate + n CoA (R04254, EC 2.3.1.304). Catalysed by poly[(R)-3-hydroxyalkanoate] polymerase subunit PhaC: phbC_1 (NCTC12735_00523), phbC_2 (NCTC12735_01924).
* Propanoyl-CoA <=> Propanoyl phosphate. Propanoyl-CoA + Orthophosphate <=> Propanoyl phosphate + CoA (R00921, EC 2.3.1.8). Catalysed by phosphate acetyltransferase: pta.
* Propanoyl-CoA <=> 2-Methylacetoacetyl-CoA. Propanoyl-CoA + Acetyl-CoA <=> CoA + 2-Methylacetoacetyl-CoA (R00927, EC 2.3.1.16). Catalysed by acetyl-CoA acyltransferase: pcaF.
* Propanoyl-CoA <=> Enzyme N6-(S-propyldihydrolipoyl)lysine. Propanoyl-CoA + Enzyme N6-(dihydrolipoyl)lysine <=> CoA + Enzyme N6-(S-propyldihydrolipoyl)lysine (R10998, EC 2.3.1.168). Catalysed by 2-oxoisovalerate dehydrogenase E2 component (dihydrolipoyl transacylase): odp2.
* L-Glutamate <=> L-Glutamine. L-Glutamine + H2O <=> L-Glutamate + Ammonia (R00256, EC 3.5.1.2, 6.3.5.5). Catalysed by glutaminase: glsA1 (NCTC12735_00736); carbamoyl-phosphate synthase large subunit: carB; carbamoyl-phosphate synthase small subunit: carA.
* L-Glutamate <=> D-Glutamate (R00260, EC 5.1.1.3). Catalysed by glutamate racemase: murI (NCTC12735_00240).
* L-Glutamate <=> (S)-1-Pyrroline-5-carboxylate. (S)-1-Pyrroline-5-carboxylate + NAD+ + 2 H2O <=> L-Glutamate + NADH + H+ (R00707, EC 1.2.1.88). Catalysed by RHH-type transcriptional regulator, proline utilization regulon repressor / proline dehydrogenase / delta 1-pyrroline-5-carboxylate dehydrogenase: putA.
* 2-Oxoglutarate <=> L-Glutamate. L-Glutamate + NAD+ + H2O <=> 2-Oxoglutarate + Ammonia + NADH + H+ (R00243, EC 1.4.1.2). Catalysed by glutamate dehydrogenase: gdhB (NCTC12735_01012).
* (4R)-4-Hydroxy-2-oxoglutarate <=> L-erythro-4-Hydroxyglutamate. L-erythro-4-Hydroxyglutamate + 2-Oxoglutarate <=> (4R)-4-Hydroxy-2-oxoglutarate + L-Glutamate (R05052, EC 2.6.1.1). Catalysed by aspartate aminotransferase: NCTC12735_01721.
* L-erythro-4-Hydroxyglutamate <=> L-1-Pyrroline-3-hydroxy-5-carboxylate. L-1-Pyrroline-3-hydroxy-5-carboxylate + NAD+ + 2 H2O <=> L-erythro-4-Hydroxyglutamate + NADH + H+ (R04444, EC 1.2.1.88). Catalysed by RHH-type transcriptional regulator, proline utilization regulon repressor / proline dehydrogenase / delta 1-pyrroline-5-carboxylate dehydrogenase: putA.
* L-erythro-4-Hydroxyglutamate <=> L-1-Pyrroline-3-hydroxy-5-carboxylate. L-1-Pyrroline-3-hydroxy-5-carboxylate + NADP+ + 2 H2O <=> L-erythro-4-Hydroxyglutamate + NADPH + H+ (R04445, EC 1.2.1.88). Catalysed by RHH-type transcriptional regulator, proline utilization regulon repressor / proline dehydrogenase / delta 1-pyrroline-5-carboxylate dehydrogenase: putA.
* L-erythro-4-Hydroxyglutamate <=> L-4-Hydroxyglutamate semialdehyde. L-erythro-4-Hydroxyglutamate + NADH + H+ <=> L-4-Hydroxyglutamate semialdehyde + NAD+ + H2O (R05051, EC 1.2.1.88). Catalysed by RHH-type transcriptional regulator, proline utilization regulon repressor / proline dehydrogenase / delta 1-pyrroline-5-carboxylate dehydrogenase: putA.
* Glycine <=> L-2-Amino-3-oxobutanoic acid. Acetyl-CoA + Glycine <=> CoA + L-2-Amino-3-oxobutanoic acid (R00371, EC 2.3.1.29). Catalysed by glycine C-acetyltransferase: kbl (NCTC12735_00784).
* L-Threonine <=> L-2-Amino-3-oxobutanoic acid. L-Threonine + NAD+ <=> L-2-Amino-3-oxobutanoic acid + NADH + H+ (R01465, EC 1.1.1.103). Catalysed by threonine 3-dehydrogenase: tdh (NCTC12735_00783).
* Acetate <=> Acetyl adenylate. ATP + Acetate <=> Diphosphate + Acetyl adenylate (R00316, EC 6.2.1.1). Catalysed by acetyl-CoA synthetase: acsB.
* Acetyl adenylate <=> Acetyl-CoA. Acetyl adenylate + CoA <=> AMP + Acetyl-CoA (R00236, EC 6.2.1.1). Catalysed by acetyl-CoA synthetase: acsB.
* Pyruvate <=> Acetyl-CoA. Pyruvate + CoA + NAD+ <=> Acetyl-CoA + CO2 + NADH + H+ (R00209, EC 1.2.1.104). Catalysed by pyruvate dehydrogenase E1 component: aceE (NCTC12735_01284); dihydrolipoyl dehydrogenase: lpd; pyruvate dehydrogenase E2 component (dihydrolipoyllysine-residue acetyltransferase): aceF (NCTC12735_01283).
* Pyruvate <=> L-Cysteine. L-Cysteine + H2O <=> Hydrogen sulfide + Pyruvate + Ammonia (R00782, EC 4.4.1.13). Catalysed by cysteine-S-conjugate beta-lyase: metC.
* L-Cystine <=> Thiocysteine. L-Cystine + H2O <=> Pyruvate + Ammonia + Thiocysteine (R02408, EC 4.4.1.13). Catalysed by cysteine-S-conjugate beta-lyase: metC.
* L-Cysteate <=> 3-Sulfopyruvate. L-Cysteate + 2-Oxoglutarate <=> 3-Sulfopyruvate + L-Glutamate (R02433, EC 2.6.1.1). Catalysed by aspartate aminotransferase: NCTC12735_01721.
* D-Alanine <=> D-Alanyl-D-alanine. ATP + 2 D-Alanine <=> ADP + Orthophosphate + D-Alanyl-D-alanine (R01150, EC 6.3.2.4). Catalysed by D-alanine-D-alanine ligase: ddlA (NCTC12735_00648).
* 3-Sulfinylpyruvate <=> 3-Sulfino-L-alanine. 3-Sulfino-L-alanine + 2-Oxoglutarate <=> 3-Sulfinylpyruvate + L-Glutamate (R02619, EC 2.6.1.1). Catalysed by aspartate aminotransferase: NCTC12735_01721.
* L-Cysteine + [Enzyme]-cysteine <=> [Enzyme]-S-sulfanylcysteine. [Enzyme]-cysteine + L-Cysteine <=> [Enzyme]-S-sulfanylcysteine + L-Alanine (R07460, EC 2.8.1.7). Catalysed by cysteine desulfurase: iscS (NCTC12735_01453).
* Mercaptopyruvate <=> L-Cysteine. L-Cysteine + 2-Oxoglutarate <=> Mercaptopyruvate + Glutamate (R00896, EC 2.6.1.1). Catalysed by aspartate aminotransferase: NCTC12735_01721.
* Phosphoenolpyruvate <=> Pyruvate. Nucleoside triphosphate + Pyruvate <=> NDP + Phosphoenolpyruvate (R02320, EC 2.7.1.40). Catalysed by pyruvate kinase: pykF.
* Oxaloacetate <=> L-Aspartate. L-Aspartate + H2O + Oxygen <=> Oxaloacetate + Ammonia + Hydrogen peroxide (R00357, EC 1.4.3.16). Catalysed by L-aspartate oxidase: nadB.
* 2-Oxoglutarate <=> Succinyl-CoA. 2-Oxoglutarate + CoA + NAD+ <=> Succinyl-CoA + CO2 + NADH + H+ (R08549, EC 1.2.1.105). Catalysed by 2-oxoglutarate dehydrogenase E1 component: sucA; dihydrolipoyl dehydrogenase: lpd; 2-oxoglutarate dehydrogenase E2 component (dihydrolipoamide succinyltransferase): sucB.
* D-Glutamate <=> D-Glutamine. D-Glutamine + H2O <=> D-Glutamate + Ammonia (R01579, EC 3.5.1.2). Catalysed by glutaminase: glsA1.
* 2-Methylprop-2-enoyl-CoA <=> (S)-3-Hydroxyisobutyryl-CoA. 2-Methylprop-2-enoyl-CoA + H2O <=> (S)-3-Hydroxyisobutyryl-CoA (R04224, EC 4.2.1.17). Catalysed by 3-hydroxyacyl-CoA dehydrogenase / enoyl-CoA hydratase / 3-hydroxybutyryl-CoA epimerase: yfcX.
* (S)-3-Hydroxyisobutyrate <=> (S)-Methylmalonate semialdehyde. (S)-3-Hydroxyisobutyrate + NAD+ <=> (S)-Methylmalonate semialdehyde + NADH + H+ (R05066, EC 1.1.1.31). Catalysed by 3-hydroxyisobutyrate dehydrogenase: garR (NCTC12735_01788).
* (S)-Methylmalonate semialdehyde <=> Propanoyl-CoA. (S)-Methylmalonate semialdehyde + CoA + NAD+ <=> Propanoyl-CoA + CO2 + NADH + H+ (R00935, EC 1.2.1.27). Catalysed by malonate-semialdehyde dehydrogenase (acetylating) / methylmalonate-semialdehyde dehydrogenase: mmsA.
* 2-Methylpropanoyl-CoA <=> [Dihydrolipoyllysine-residue (2-methylpropanoyl)transferase] S-(2-methylpropanoyl)dihydrolipoyllysine. 2-Methylpropanoyl-CoA + Enzyme N6-(dihydrolipoyl)lysine <=> CoA + [Dihydrolipoyllysine-residue (2-methylpropanoyl)transferase] S-(2-methylpropanoyl)dihydrolipoyllysine (R02662, EC 2.3.1.168). Catalysed by 2-oxoisovalerate dehydrogenase E2 component (dihydrolipoyl transacylase): odp2.
* Phenylpyruvate <=> 2-Hydroxyphenylacetate. Phenylpyruvate + Oxygen <=> 2-Hydroxyphenylacetate + CO2 (R01372, EC 1.13.11.27). Catalysed by 4-hydroxyphenylpyruvate dioxygenase: lly.
* L-Phenylalanine <=> L-Tyrosine. Tetrahydrobiopterin + L-Phenylalanine + Oxygen <=> Dihydrobiopterin + L-Tyrosine + H2O (R01795, EC 1.14.16.1). Catalysed by phenylalanine-4-hydroxylase: phhA (NCTC12735_00392).
* Itaconate <=> Itaconyl-CoA. ATP + Itaconate + CoA <=> ADP + Orthophosphate + Itaconyl-CoA (R02404, EC 6.2.1.5). Catalysed by succinyl-CoA synthetase alpha subunit: sucD; succinyl-CoA synthetase beta subunit: sucC.
* D-Fructose 6-phosphate <=> D-Fructose 1,6-bisphosphate. Diphosphate + D-Fructose 6-phosphate <=> Orthophosphate + D-Fructose 1,6-bisphosphate (R00764, EC 2.7.1.90). Catalysed by ATP-dependent phosphofructokinase / diphosphate-dependent phosphofructokinase: pfp.
* GTP <=> Guanosine 3'-diphosphate 5'-triphosphate. ATP + GTP <=> AMP + Guanosine 3'-diphosphate 5'-triphosphate (R00429, EC 2.7.6.5). Catalysed by GTP pyrophosphokinase: relA (NCTC12735_01180); GTP diphosphokinase / guanosine-3',5'-bis(diphosphate) 3'-diphosphatase: spoT (NCTC12735_00363).
* Guanosine 3',5'-bis(diphosphate) <=> GDP. Guanosine 3',5'-bis(diphosphate) + H2O <=> GDP + Diphosphate (R00336, EC 3.1.7.2). Catalysed by GTP diphosphokinase / guanosine-3',5'-bis(diphosphate) 3'-diphosphatase: spoT.
* GDP <=> GTP. GTP + Pyruvate <=> GDP + Phosphoenolpyruvate (R00430, EC 2.7.1.40). Catalysed by pyruvate kinase: pykF.
* Xanthosine 5'-phosphate <=> Xanthosine. Xanthosine 5'-phosphate + H2O <=> Xanthosine + Orthophosphate (R02719, EC 3.1.3.5). Catalysed by 5'/3'-nucleotidase: surE.
* Xanthosine <=> Xanthine. Xanthosine + Orthophosphate <=> Xanthine + alpha-D-Ribose 1-phosphate (R02297, EC 2.4.2.1). Catalysed by purine-nucleoside phosphorylase: xapA.
* dGTP <=> dGMP. dGTP + H2O <=> dGMP + Diphosphate (R01855, EC 3.6.1.-). Catalysed by XTP/dITP diphosphohydrolase: NCTC12735_00514.
* dGTP <=> Deoxyguanosine. dGTP + H2O <=> Deoxyguanosine + Triphosphate (R01856, EC 3.1.5.1). Catalysed by dGTPase: dgt (NCTC12735_00293).
* Deoxyguanosine <=> dGMP. dGMP + H2O <=> Deoxyguanosine + Orthophosphate (R01968, EC 3.1.3.5). Catalysed by 5'/3'-nucleotidase: surE.
* Deoxyguanosine <=> Guanine. Deoxyguanosine + Orthophosphate <=> Guanine + 2-Deoxy-D-ribose 1-phosphate (R01969, EC 2.4.2.1). Catalysed by purine-nucleoside phosphorylase: xapA.
* Dihydrofolate <=> Folate. Dihydrofolate + NAD+ <=> Folate + NADH + H+ (R02235, EC 1.5.1.3). Catalysed by dihydrofolate reductase: folA.
* Folate <=> Tetrahydrofolate. Tetrahydrofolate + 2 NAD+ <=> Folate + 2 NADH + 2 H+ (R00937, EC 1.5.1.3). Catalysed by dihydrofolate reductase: folA.
* Folinic acid <=> 5,10-Methenyltetrahydrofolate. ATP + Folinic acid + H+ <=> ADP + Orthophosphate + 5,10-Methenyltetrahydrofolate (R02301, EC 6.3.3.2). Catalysed by 5-formyltetrahydrofolate cyclo-ligase: NCTC12735_00035.
* Tetrahydrofolate <=> 10-Formyltetrahydrofolate. L-Methionyl-tRNA + 10-Formyltetrahydrofolate <=> Tetrahydrofolate + N-Formylmethionyl-tRNA (R03940, EC 2.1.2.9). Catalysed by methionyl-tRNA formyltransferase: fmt (NCTC12735_00633).
* Folate <=> Tetrahydrofolate. Tetrahydrofolate + 2 NADP+ <=> Folate + 2 NADPH + 2 H+ (R00940, EC 1.5.1.3). Catalysed by dihydrofolate reductase: folA.
* Dihydrofolate <=> Folate. Dihydrofolate + NADP+ <=> Folate + NADPH + H+ (R02236, EC 1.5.1.3). Catalysed by dihydrofolate reductase: folA.
* P1,P4-Bis(5'-adenosyl)tetraphosphate <=> ADP. P1,P4-Bis(5'-adenosyl)tetraphosphate + H2O <=> 2 ADP (R00125, EC 3.6.1.41). Catalysed by bis(5'-nucleosyl)-tetraphosphatase (symmetrical): apaH (NCTC12735_01751).
* Adenosine <=> Adenine. Adenosine + Orthophosphate <=> Adenine + alpha-D-Ribose 1-phosphate (R01561, EC 2.4.2.1). Catalysed by purine-nucleoside phosphorylase: xapA; purine-nucleoside/S-methyl-5'-thioadenosine phosphorylase / adenosine deaminase: yfiH_1, yfiH_2.
* dATP <=> dADP. dATP + Pyruvate <=> dADP + Phosphoenolpyruvate (R01138, EC 2.7.1.40). Catalysed by pyruvate kinase: pykF.
* dADP <=> dAMP. ATP + dAMP <=> ADP + dADP (R01547, EC 2.7.4.3). Catalysed by adenylate kinase: adk.
* dAMP <=> Deoxyadenosine. dAMP + H2O <=> Deoxyadenosine + Orthophosphate (R02088, EC 3.1.3.5). Catalysed by 5'/3'-nucleotidase: surE.
* Deoxyadenosine <=> Deoxyinosine. Deoxyadenosine + H2O <=> Deoxyinosine + Ammonia (R02556, EC 3.5.4.4). Catalysed by adenosine deaminase: add.
* Deoxyadenosine <=> Adenine. Deoxyadenosine + Orthophosphate <=> Adenine + 2-Deoxy-D-ribose 1-phosphate (R02557, EC 2.4.2.1). Catalysed by purine-nucleoside phosphorylase: xapA.
* Hypoxanthine <=> Deoxyinosine. Deoxyinosine + Orthophosphate <=> Hypoxanthine + 2-Deoxy-D-ribose 1-phosphate (R02748, EC 2.4.2.1). Catalysed by purine-nucleoside phosphorylase: xapA.
* Dimethylallyl diphosphate <=> tRNA containing 6-isopentenyladenosine. Dimethylallyl diphosphate + tRNA adenine <=> Diphosphate + tRNA containing 6-isopentenyladenosine (R01122, EC 2.5.1.75). Catalysed by tRNA dimethylallyltransferase: miaA (NCTC12735_01527).
* 3-Methyl-2-oxobutanoic acid <=> L-Valine. L-Valine + H2O + NAD+ <=> 3-Methyl-2-oxobutanoic acid + Ammonia + NADH + H+ (R01434, EC 1.4.1.9). Catalysed by leucine dehydrogenase: ldh (NCTC12735_01295).
* 3-Methyl-2-oxobutanoic acid <=> [Dihydrolipoyllysine-residue (2-methylpropanoyl)transferase] S-(2-methylpropanoyl)dihydrolipoyllysine. 3-Methyl-2-oxobutanoic acid + Enzyme N6-(lipoyl)lysine <=> [Dihydrolipoyllysine-residue (2-methylpropanoyl)transferase] S-(2-methylpropanoyl)dihydrolipoyllysine + CO2 (R01701, EC 1.2.4.4). Catalysed by 2-oxoisovalerate dehydrogenase E1 component subunit alpha: odpA; 2-oxoisovalerate dehydrogenase E1 component subunit beta: pdhB_2; 2-oxoisovalerate dehydrogenase E1 component: pdhB_1.
* 2-Oxobutanoate <=> 2-(alpha-Hydroxypropyl)thiamine diphosphate. 2-Oxobutanoate + Thiamin diphosphate <=> 2-(alpha-Hydroxypropyl)thiamine diphosphate + CO2 (R10996, EC 1.2.4.4). Catalysed by 2-oxoisovalerate dehydrogenase E1 component subunit alpha: odpA; 2-oxoisovalerate dehydrogenase E1 component subunit beta: pdhB_2; 2-oxoisovalerate dehydrogenase E1 component: pdhB_1.
* 2-(alpha-Hydroxypropyl)thiamine diphosphate <=> Enzyme N6-(S-propyldihydrolipoyl)lysine. 2-(alpha-Hydroxypropyl)thiamine diphosphate + Enzyme N6-(lipoyl)lysine <=> Enzyme N6-(S-propyldihydrolipoyl)lysine + Thiamin diphosphate (R10997, EC 1.2.4.4). Catalysed by 2-oxoisovalerate dehydrogenase E1 component subunit alpha: odpA; 2-oxoisovalerate dehydrogenase E1 component subunit beta: pdhB_2; 2-oxoisovalerate dehydrogenase E1 component: pdhB_1.
* (S)-3-Methyl-2-oxopentanoic acid <=> L-Isoleucine. L-Isoleucine + NAD+ + H2O <=> (S)-3-Methyl-2-oxopentanoic acid + Ammonia + NADH + H+ (R02196, EC 1.4.1.9). Catalysed by leucine dehydrogenase: ldh.
* (S)-3-Methyl-2-oxopentanoic acid <=> [Dihydrolipoyllysine-residue (2-methylpropanoyl)transferase] S-(2-methylbutanoyl)dihydrolipoyllysine. (S)-3-Methyl-2-oxopentanoic acid + Enzyme N6-(lipoyl)lysine <=> [Dihydrolipoyllysine-residue (2-methylpropanoyl)transferase] S-(2-methylbutanoyl)dihydrolipoyllysine + CO2 (R04225, EC 1.2.4.4). Catalysed by 2-oxoisovalerate dehydrogenase E1 component subunit alpha: odpA; 2-oxoisovalerate dehydrogenase E1 component subunit beta: pdhB_2; 2-oxoisovalerate dehydrogenase E1 component: pdhB_1.
* (S)-2-Methylbutanoyl-CoA <=> [Dihydrolipoyllysine-residue (2-methylpropanoyl)transferase] S-(2-methylbutanoyl)dihydrolipoyllysine. (S)-2-Methylbutanoyl-CoA + Enzyme N6-(dihydrolipoyl)lysine <=> CoA + [Dihydrolipoyllysine-residue (2-methylpropanoyl)transferase] S-(2-methylbutanoyl)dihydrolipoyllysine (R03174, EC 2.3.1.168). Catalysed by 2-oxoisovalerate dehydrogenase E2 component (dihydrolipoyl transacylase): odp2.
* D-Fructose 1-phosphate <=> Glycerone phosphate. D-Fructose 1-phosphate <=> Glycerone phosphate + D-Glyceraldehyde (R02568, EC 4.1.2.13). Catalysed by fructose-bisphosphate aldolase, class I: fda.
* CTP <=> CMP. CTP + H2O <=> CMP + Diphosphate (R00515, EC 3.6.1.-). Catalysed by nucleoside triphosphate pyrophosphatase: yhdE (NCTC12735_01237).
* CMP <=> Cytidine. CMP + H2O <=> Cytidine + Orthophosphate (R00511, EC 3.1.3.5, 3.1.3.-). Catalysed by 5'/3'-nucleotidase: surE; pyrimidine 5'-nucleotidase: yjjG (NCTC12735_00945).
* CMP <=> Cytidine. ATP + Cytidine <=> ADP + CMP (R00513, EC 2.7.1.48). Catalysed by uridine kinase: udk_1 (NCTC12735_00344), udk_2 (NCTC12735_00543).
* CMP <=> Cytidine. UTP + Cytidine <=> UDP + CMP (R00516). Catalysed by uridine kinase: udk_1, udk_2.
* CMP <=> Cytidine. GTP + Cytidine <=> GDP + CMP (R00517, EC 2.7.1.48). Catalysed by uridine kinase: udk_1, udk_2.
* CMP <=> Cytidine. dATP + Cytidine <=> dADP + CMP (R01548). Catalysed by uridine kinase: udk_1, udk_2.
* CMP <=> Cytidine. dGTP + Cytidine <=> dGDP + CMP (R02091). Catalysed by uridine kinase: udk_1, udk_2.
* CMP <=> Cytidine. dCTP + Cytidine <=> dCDP + CMP (R02371). Catalysed by uridine kinase: udk_1, udk_2.
* CMP <=> Cytidine. dUTP + Cytidine <=> dUDP + CMP (R02372). Catalysed by uridine kinase: udk_1, udk_2.
* dCTP <=> dUTP. dCTP + H2O <=> dUTP + Ammonia (R02325, EC 3.5.4.13). Catalysed by dCTP deaminase: dcd (NCTC12735_00071).
* dUDP <=> dUMP. ATP + dUMP <=> ADP + dUDP (R02098, EC 2.7.4.9). Catalysed by dTMP kinase: tmk.
* L-Serine <=> Dehydroalanine. L-Serine <=> Dehydroalanine + H2O (R00590, EC 4.3.1.17). Catalysed by L-serine dehydratase: tdcG.
* L-Serine <=> 5,10-Methylenetetrahydromethanopterin. L-Serine + 5,6,7,8-Tetrahydromethanopterin <=> 5,10-Methylenetetrahydromethanopterin + Glycine + H2O (R09099, EC 2.1.2.1). Catalysed by glycine hydroxymethyltransferase: glyA.
* N-Acetyl-D-glucosamine <=> N-Acetyl-alpha-D-glucosamine 1-phosphate. N-Acetyl-D-glucosamine + ATP <=> N-Acetyl-alpha-D-glucosamine 1-phosphate + ADP (R08968, EC 2.7.1.162, 2.7.1.-). Catalysed by N-acetylmuramate 1-kinase: NCTC12735_00166.
* Chitobiose <=> N-Acetyl-D-glucosamine. Chitobiose + H2O <=> 2 N-Acetyl-D-glucosamine (R00022, EC 3.2.1.52). Catalysed by beta-N-acetylhexosaminidase: bglX (NCTC12735_00715), ybbD (NCTC12735_01881).
* Uroporphyrinogen I <=> Coproporphyrinogen I. Uroporphyrinogen I <=> Coproporphyrinogen I + 4 CO2 (R04972, EC 4.1.1.37). Catalysed by uroporphyrinogen decarboxylase: hemE.
* Heme <=> Biliverdin. Heme + 6 Reduced ferredoxin + 3 Oxygen + 6 H+ <=> Biliverdin + Fe2+ + CO + 6 Oxidized ferredoxin + 3 H2O (R11579, EC 1.14.15.20). Catalysed by heme oxygenase (biliverdin-producing, ferredoxin): NCTC12735_01830.

Name of this pathway: Metabolic pathways - Legionella adelaidensis
KEGG pathway ladl01100
